EMBL GEMs Enhydrobacter aerosaccus ATCC 27094: Murein Recycling
Organism: Enhydrobacter aerosaccus ATCC 27094
28 reactions and 28 genes.
The model file names no subsystems; reactions are grouped by the subsystem or pathway that their identifiers have in BiGG, VMH, KEGG or MetaCyc, so a group may be only a fragment of its pathway.

- D-Alanyl-D-alanine + H2O -> 2 D-Alanine in the cytosol. D-alanine-D-alanine dipeptidase (EC 3.4.13.22), encoded by WP_085935265.1.
- H2O + Two disacharide linked murein units, pentapeptide crosslinked tetrapeptide (A2pm->D-ala) (middle of chain) -> Two linked disacharide pentapeptide and tetrapeptide murein units (uncrosslinked, middle of chain) in the periplasm. Murein D,D-endopeptidase (murein5px4p) (periplasm), encoded by WP_085933152.1.
- H2O + Three disacharide linked murein units (tetrapeptide crosslinked tetrapeptide (A2pm->D-ala) & tetrapeptide corsslinked tetrapeptide (A2pm->D-ala)) (middle of chain) -> Three disacharide linked murein units (tetrapeptide crosslinked tetrapeptide (A2pm->D-ala), one uncrosslinked tetrapaptide) (middle of chain) in the periplasm. Murein D,D-endopeptidase (murein4px4px4p) (periplasm), encoded by WP_085933152.1.
- Three disacharide linked murein units (tetrapeptide crosslinked tetrapeptide (A2pm->D-ala), one uncrosslinked tetrapaptide) (middle of chain) -> N-Acetyl-D-glucosamine(anhydrous)N-Acetylmuramyl-tetrapeptide + Two disacharide linked murein units, tetrapeptide corsslinked tetrapeptide (A2pm->D-ala) (middle of chain) in the periplasm. Murein lytic transglycosylase (murein4px4p4p) (periplasm), encoded by WP_085932382.1 or WP_085932955.1 or WP_085934073.1 or WP_085935049.1 or WP_085936064.1 or WP_085936250.1 or WP_085937880.1.
- N-Acetyl-D-glucosamine(anhydrous)N-Acetylmuramyl-tetrapeptide + H2O -> L-alanine-D-glutamate-meso-2,6-diaminoheptanedioate-D-alanine + N-Acetyl-D-glucosamine(anhydrous)N-Acetylmuramic acid in the periplasm. N-Acetyl-D-glucosamine(anhydrous)N-Acetylmuramyl-tetrapeptide amidase (periplasm), encoded by WP_085933234.1.
- ATP [cytosol] + H2O [cytosol] + L-alanine-D-glutamate-meso-2,6-diaminoheptanedioate-D-alanine [periplasm] -> L-alanine-D-glutamate-meso-2,6-diaminoheptanedioate-D-alanine [cytosol] + ADP [cytosol] + H+ [cytosol] + Phosphate [cytosol]. Tetrapeptide (LalaDgluMdapDala) transport via ABC system (periplasm), encoded by (WP_085933188.1 and WP_085934257.1 and WP_085934879.1 and WP_085935698.1 and WP_085935700.1) or (WP_085933443.1 and WP_085934868.1 and WP_085934879.1 and WP_085935145.1 and WP_085935698.1) or (WP_085933443.1 and WP_085934879.1 and WP_085935145.1 and WP_085935698.1 and WP_085935700.1) or (WP_085934868.1 and WP_085934879.1 and WP_085935145.1 and WP_085935698.1 and WP_085935699.1) or (WP_085934879.1 and WP_085935145.1 and WP_085935698.1 and WP_085935699.1 and WP_085935700.1).
- L-alanine-D-glutamate-meso-2,6-diaminoheptanedioate-D-alanine + H2O -> L-alanine-D-glutamate-meso-2,6-diaminoheptanedioate + D-Alanine in the cytosol. Tetrapeptide L,D-carboxypeptidase, no gene assigned.
- L-alanine-D-glutamate-meso-2,6-diaminoheptanedioate + ATP + UDP-N-acetylmuramate -> ADP + H+ + Phosphate + UDP-N-acetylmuramoyl-L-alanyl-D-gamma-glutamyl-meso-2,6-diaminopimelate in the cytosol. UDP-N-acetylmuramate:L-alanyl-gamma-D-glutamyl-meso-diaminopimelate ligase, no gene assigned.
- N-Acetyl-D-glucosamine(anhydrous)N-Acetylmuramic acid [periplasm] + H+ [periplasm] -> N-Acetyl-D-glucosamine(anhydrous)N-Acetylmuramic acid [cytosol] + H+ [cytosol]. GlcNAc-anhMurNAc transport in via proton symport (periplasm), encoded by WP_085934791.1.
- N-Acetyl-D-glucosamine(anhydrous)N-Acetylmuramic acid + H2O -> N-Acetyl-D-glucosamine + 1,6-anhydrous-N-Acetylmuramate in the cytosol. N-Acetyl-D-glucosamine(anhydrous)N-Acetylmuramyl beta -1,4-N-acetylglucosaminidase, encoded by WP_085937995.1.
- N-Acetyl-D-glucosamine + ATP -> N-Acetyl-D-glucosamine 6-phosphate + ADP + H+ in the cytosol. N-acetylglucosamine kinase (EC 2.7.1.59), no gene assigned.
- 1,6-anhydrous-N-Acetylmuramate + ATP + H2O -> N-acetylmuramate 6-phosphate + ADP + H+ in the cytosol. 1,6-anhydrous-N-Acetylmuramate kinase, no gene assigned.
- N-Acetyl-D-glucosamine(anhydrous)N-Acetylmuramyl-tetrapeptide [periplasm] + H+ [periplasm] -> N-Acetyl-D-glucosamine(anhydrous)N-Acetylmuramyl-tetrapeptide [cytosol] + H+ [cytosol]. GlcNAc-anhMurNAc tetrapeptide transport in via proton symport (periplasm), encoded by WP_085934791.1.
- N-Acetyl-D-glucosamine(anhydrous)N-Acetylmuramyl-tetrapeptide + H2O -> L-alanine-D-glutamate-meso-2,6-diaminoheptanedioate-D-alanine + N-Acetyl-D-glucosamine(anhydrous)N-Acetylmuramic acid in the cytosol. N-Acetyl-D-glucosamine(anhydrous)N-Acetylmuramyl-tetrapeptide amidase, encoded by WP_085932048.1.
- N-Acetyl-D-glucosamine(anhydrous)N-Acetylmuramyl-tetrapeptide + H2O -> N-Acetyl-D-glucosamine + 1,6-anhydrous-N-Acetylmuramyl-tetrapeptide in the cytosol. N-Acetyl-D-glucosamine(anhydrous)N-Acetylmuramyl-tetrapeptide beta -1,4-N-acetylglucosaminidase, encoded by WP_085937995.1.
- 1,6-anhydrous-N-Acetylmuramyl-tetrapeptide + H2O -> L-alanine-D-glutamate-meso-2,6-diaminoheptanedioate-D-alanine + 1,6-anhydrous-N-Acetylmuramate in the cytosol. Anhydrous-N-Acetylmuramyl-tetrapeptide amidase, encoded by WP_085932048.1.
- H2O + Two disacharide linked murein units, tetrapeptide corsslinked tetrapeptide (A2pm->D-ala) (middle of chain) -> Two linked disacharide tetrapeptide murein units (uncrosslinked, middle of chain) in the periplasm. Murein D,D-endopeptidase (murein4px4p) (periplasm), encoded by WP_085933152.1.
- Two linked disacharide tetrapeptide murein units (uncrosslinked, middle of chain) -> 2 N-Acetyl-D-glucosamine(anhydrous)N-Acetylmuramyl-tetrapeptide in the periplasm. Murein lytic transglycosylase (murein4p4p) (periplasm), encoded by WP_085932382.1 or WP_085932955.1 or WP_085934073.1 or WP_085935049.1 or WP_085936064.1 or WP_085936250.1 or WP_085937880.1.
- H2O + Two disacharide linked murein units, tripeptide crosslinked tripeptide (A2pm->A2pm) (middle of chain) -> Two linked disacharide tripeptide murein units (uncrosslinked, middle of chain) in the periplasm. Murein L,D-endopeptidase (murein3px3p) (periplasm), encoded by WP_085935886.1 or WP_085936044.1 or WP_085936383.1 or WP_085936869.1 or WP_085936870.1.
- Two linked disacharide tripeptide murein units (uncrosslinked, middle of chain) -> 2 N-Acetyl-D-glucosamine(anhydrous)N-Acetylmuramyl-tripeptide in the periplasm. Murein lytic transglycosylase (murein3p3p) (periplasm), encoded by WP_085932382.1 or WP_085932955.1 or WP_085934073.1 or WP_085935049.1 or WP_085936064.1 or WP_085936250.1 or WP_085937880.1.
- N-Acetyl-D-glucosamine(anhydrous)N-Acetylmuramyl-tripeptide + H2O -> L-alanine-D-glutamate-meso-2,6-diaminoheptanedioate + N-Acetyl-D-glucosamine(anhydrous)N-Acetylmuramic acid in the periplasm. N-Acetyl-D-glucosamine(anhydrous)N-Acetylmuramyl-tripeptide amidase (periplasm), encoded by WP_085933234.1.
- ATP [cytosol] + H2O [cytosol] + L-alanine-D-glutamate-meso-2,6-diaminoheptanedioate [periplasm] -> L-alanine-D-glutamate-meso-2,6-diaminoheptanedioate [cytosol] + ADP [cytosol] + H+ [cytosol] + Phosphate [cytosol]. Tripeptide (LalaDgluMdap) transport via ABC system (periplasm), encoded by WP_085933188.1 and WP_085934498.1 and WP_085934879.1 and WP_085935698.1 and WP_085935700.1.
- N-Acetyl-D-glucosamine(anhydrous)N-Acetylmuramyl-tripeptide [periplasm] + H+ [periplasm] -> N-Acetyl-D-glucosamine(anhydrous)N-Acetylmuramyl-tripeptide [cytosol] + H+ [cytosol]. GlcNAc-anhMurNAc tripeptide transport in via proton symport (periplasm), encoded by WP_085934791.1.
- N-Acetyl-D-glucosamine(anhydrous)N-Acetylmuramyl-tripeptide + H2O -> L-alanine-D-glutamate-meso-2,6-diaminoheptanedioate + N-Acetyl-D-glucosamine(anhydrous)N-Acetylmuramic acid in the cytosol. N-Acetyl-D-glucosamine(anhydrous)N-Acetylmuramyl-tripeptide amidase, encoded by WP_085932048.1.
- N-Acetyl-D-glucosamine(anhydrous)N-Acetylmuramyl-tripeptide + H2O -> N-Acetyl-D-glucosamine + 1,6-anhydrous-N-Acetylmuramyl-tripeptide in the cytosol. N-Acetyl-D-glucosamine(anhydrous)N-Acetylmuramyl-tripeptide beta -1,4-N-acetylglucosaminidase, encoded by WP_085937995.1.
- 1,6-anhydrous-N-Acetylmuramyl-tripeptide + H2O -> L-alanine-D-glutamate-meso-2,6-diaminoheptanedioate + 1,6-anhydrous-N-Acetylmuramate in the cytosol. Anhydrous-N-Acetylmuramyl-tripeptide amidase, encoded by WP_085932048.1.
- H2O + Two disacharide linked murein units, pentapeptide corsslinked tripeptide (A2pm->A2pm) (middle of chain) -> Two linked disacharide pentapeptide and tripeptide murein units (uncrosslinked, middle of chain) in the periplasm. Murein L,D-endopeptidase (murein5px3p) (periplasm), encoded by WP_085935886.1 or WP_085936044.1 or WP_085936383.1 or WP_085936869.1 or WP_085936870.1.
- Two linked disacharide tetrapeptide and tripeptide murein units (uncrosslinked, middle of chain) -> N-Acetyl-D-glucosamine(anhydrous)N-Acetylmuramyl-tripeptide + N-Acetyl-D-glucosamine(anhydrous)N-Acetylmuramyl-tetrapeptide in the periplasm. Murein lytic transglycosylase (murein4p3p) (periplasm), encoded by WP_085932382.1 or WP_085932955.1 or WP_085934073.1 or WP_085935049.1 or WP_085936064.1 or WP_085936250.1 or WP_085937880.1.

Genes: WP_085933188.1, WP_085934498.1, WP_085934879.1, WP_085935698.1, WP_085935700.1, WP_085934257.1, WP_085933443.1, WP_085934868.1, WP_085935145.1, WP_085935699.1, WP_085932048.1, WP_085933234.1, WP_085937995.1, WP_085934791.1, WP_085935265.1, WP_085933152.1, WP_085935886.1, WP_085936044.1, WP_085936383.1, WP_085936869.1, WP_085936870.1, WP_085932382.1, WP_085932955.1, WP_085934073.1, WP_085935049.1, WP_085936064.1, WP_085936250.1, WP_085937880.1